One subsystem of AGORA2 Salmonella enterica subsp enterica serovar Agona str 64 H 00, a genome-scale metabolic model of Salmonella enterica subsp enterica serovar Agona str 64 H 00, version 2.01: 3 reactions and 3 genes.

- ATP + Dimethylallyl diphosphate + proton ⇌ Isopentenyladenosine-5-triphosphate + Diphosphate in the cytosol. 2-Isopentenyl-diphosphate:ATP delta2-isopentenyltransferase, encoded by WP_000764711.1 or SA64_RS15115.
- O-Acetyl-L-serine + trans-Zeatin ⇌ Acetate + proton + Lupinate in the cytosol. O-Acetyl-L-serine acetate-lyase (adding N6-substituted adenine), encoded by WP_001109234.1.
- ADP + Dimethylallyl diphosphate + proton ⇌ Isopnetenyladenosine-5-diphosphate + Diphosphate in the cytosol. 2-Isopentenyl-diphosphate:ADP delta2-isopentenyltransferase, encoded by WP_000764711.1 or SA64_RS15115.

Genes: WP_000764711.1, SA64_RS15115, WP_001109234.1

Subsystem: Zeatin biosynthesis